One subsystem of iML1515_NMN_heterolactic_anaerobic (SystemsBioinformatics/CatProductsAnalysis), a genome-scale metabolic model of Escherichia coli str. K-12 substr. MG1655: 221 reactions and 186 genes (part 1 of 2).
The model file names no subsystems; reactions are grouped by the subsystem or pathway that their identifiers have in BiGG, VMH, KEGG or MetaCyc, so a group may be only a fragment of its pathway.

1. 3,4-Dihydroxy-2-butanone-4-phosphate synthase, EC 4.1.99.12
   D-Ribulose 5-phosphate => 3,4-dihydroxy-2-butanone 4-phosphate + Formate + H+  (cytosol)
   Genes: ribB
   KEGG R07281; MetaNetX MNXR97178

2. Riboflavin synthase, EC 2.5.1.9, 2.5.1.78
   4-(1-D-Ribitylamino)-5-aminouracil + 3,4-dihydroxy-2-butanone 4-phosphate => 6,7-Dimethyl-8-(1-D-ribityl)lumazine + 2 H2O + Phosphate  (cytosol)
   Genes: ribE
   KEGG R04457; MetaNetX MNXR97501

3. Riboflavin synthase, EC 2.5.1.9
   2 6,7-Dimethyl-8-(1-D-ribityl)lumazine => 4-(1-D-Ribitylamino)-5-aminouracil + Riboflavin  (cytosol)
   Genes: ribC
   Rhea 20773, 20774; KEGG R00066; MetaNetX MNXR103430

4. Riboflavin kinase, EC 2.7.1.26
   ATP + Riboflavin => ADP + FMN + H+  (cytosol)
   Genes: ribF
   Rhea 14360, 14359; KEGG R00549; MetaNetX MNXR103429

5. FMN adenylyltransferase, EC 2.7.7.2
   ATP + FMN + H+ => FAD + Diphosphate  (cytosol)
   Genes: ribF
   Rhea 17239, 17240; KEGG R00161; MetaNetX MNXR95501

6. FMN reductase, EC 1.5.1.38, 1.5.1.39, 1.5.1.-
   FMN + H+ + NADPH => Reduced FMN + NADP+  (cytosol)
   Genes: fre or ssuE or (cysJ and cysI)
   Rhea 21625, 50759; KEGG R05706; MetaNetX MNXR99597

7. FMN reductase, EC 1.5.1.41, 1.5.1.42, 1.5.1.36, 1.5.1.39, 1.5.1.-
   FMN + H+ + NADH => Reduced FMN + NAD+  (cytosol)
   Genes: ssuE or fre
   Rhea 21620, 21622; KEGG R05705; MetaNetX MNXR99607

8. Flavin reductase, EC 1.5.1.41, 1.5.1.30
   H+ + NADPH + Riboflavin => NADP+ + Reduced riboflavin  (cytosol)
   Genes: fre or (cysJ and cysI)
   Rhea 19378, 19379; KEGG R05707; MetaNetX MNXR99601

9. Flavin reductase (NAD), EC 1.5.1.41, 1.5.1.36
   H+ + NADH + Riboflavin => NAD+ + Reduced riboflavin  (cytosol)
   Genes: fre
   Rhea 31458, 31457; KEGG R09750; MetaNetX MNXR99602

10. Glutathione oxidoreductase, EC 1.8.1.7
   Oxidized glutathione + H+ + NADPH <=> 2 Reduced glutathione + NADP+  (cytosol)
   Genes: gor
   Rhea 11740, 11743; KEGG R00115; MetaNetX MNXR100098

11. Formaldehyde glutathione ligase (spontaneous), EC 4.4.1.22
   Formaldehyde + Reduced glutathione <=> Hydroxymethylglutathione  (cytosol)
   Genes: none (spontaneous)
   Rhea 22488, 22490; KEGG R06982; MetaNetX MNXR99239

12. Formaldehyde dehydrogenase, EC 1.1.1.284
   Hydroxymethylglutathione + NAD+ <=> S-Formylglutathione + H+ + NADH  (cytosol)
   Genes: frmA
   Rhea 19985, 19987; KEGG R06983; MetaNetX MNXR99237

13. S-Formylglutathione hydralase, EC 3.1.2.12
   S-Formylglutathione + H2O => Formate + Reduced glutathione + H+  (cytosol)
   Genes: yeiG or frmB
   Rhea 14963, 14964; KEGG R00527; MetaNetX MNXR104357

14. NAD diphosphatase, EC 3.6.1.22, 3.6.1.9
   H2O + NAD+ => AMP + 2 H+ + NMN  (cytosol)
   Genes: nudC or ligA
   Rhea 11802, 11800; KEGG R00103; MetaNetX MNXR101861

15. Nicotinamide-nucleotide adenylyltransferase, EC 2.7.7.18, 2.7.7.1
   ATP + H+ + NMN => NAD+ + Diphosphate  (cytosol)
   Genes: nadR or nadD
   Rhea 21361, 21362; KEGG R00137; MetaNetX MNXR95841

16. Nicotinamide-nucleotide amidase, EC 3.5.1.42
   H2O + NMN => Ammonium + Nicotinate D-ribonucleotide  (cytosol)
   Genes: pncC
   Rhea 12402, 12400; KEGG R02322; MetaNetX MNXR101969

17. Nicotinate-nucleotide dimethylbenzimidazole phosphoribosyltransferase, EC 2.4.2.21
   5,6-Dimethylbenzimidazole + Nicotinate D-ribonucleotide => N1-(5-Phospho-alpha-D-ribosyl)-5,6-dimethylbenzimidazole + H+ + Nicotinate  (cytosol)
   Genes: cobT
   Rhea 11196, 11197; KEGG R04148; MetaNetX MNXR101979

18. Alpha-ribazole 5-phosphate phosphatase, EC 3.1.3.73
   N1-(5-Phospho-alpha-D-ribosyl)-5,6-dimethylbenzimidazole + H2O => Phosphate + N1-(alpha-D-ribosyl)-5,6-dimethylbenzimidazole  (cytosol)
   Genes: cobC
   Rhea 24457, 24456; KEGG R04594; MetaNetX MNXR104116

19. Adenosylcobalamin 5'-phosphate synthase, EC 2.7.8.26
   Adenosine-GDP-cobinamide + N1-(alpha-D-ribosyl)-5,6-dimethylbenzimidazole => Adenosylcobalamin + GMP + H+  (cytosol)
   Genes: cobS
   KEGG R05223; MetaNetX MNXR95469

20. Cob(I)alamin adenosyltransferase, EC 2.5.1.17
   ATP + Cob(I)alamin + H+ <=> Adenosylcobalamin + Inorganic triphosphate  (cytosol)
   Genes: btuR
   KEGG R01492; MetaNetX MNXR96476

21. Cobinamide adenyltransferase, EC 2.5.1.17
   ATP + Cobinamide + H+ <=> Adenosyl cobinamide + Inorganic triphosphate  (cytosol)
   Genes: btuR
   MetaNetX MNXR96465

22. Adenosyl cobinamide kinase, EC 2.7.1.156
   Adenosyl cobinamide + ATP => Adenosyl cobinamide phosphate + ADP + H+  (cytosol)
   Genes: cobU
   KEGG R05221; MetaNetX MNXR95465

23. Adenosyl cobinamide phosphate guanyltransferase, EC 2.7.7.62
   Adenosyl cobinamide phosphate + GTP + H+ => Adenosine-GDP-cobinamide + Diphosphate  (cytosol)
   Genes: cobU
   Rhea 22712, 22715; KEGG R05222; MetaNetX MNXR95216

24. Nicotinic acid mononucleotide pyrophosphorylase, EC 6.3.4.21
   ATP + H2O + Nicotinate + 5-Phospho-alpha-D-ribose 1-diphosphate => ADP + Nicotinate D-ribonucleotide + Phosphate + Diphosphate  (cytosol)
   Genes: pncB
   Rhea 36164, 36163; KEGG R01724; MetaNetX MNXR101909

25. NMN nucleosidase, EC 3.2.2.14
   H2O + NMN => H+ + Nicotinamide + Alpha-D-Ribose 5-phosphate  (cytosol)
   MetaNetX MNXR101971

26. Nicotinamidase, EC 3.5.1.19
   H2O + Nicotinamide => Nicotinate + Ammonium  (cytosol)
   Genes: pncA
   Rhea 14545, 14547; KEGG R01268; MetaNetX MNXR101977

27. Hydroxymethylpyrimidine kinase (ATP), EC 2.7.1.49
   4-Amino-5-hydroxymethyl-2-methylpyrimidine + ATP => 4-Amino-2-methyl-5-phosphomethylpyrimidine + ADP + H+  (cytosol)
   Genes: thiD or pdxK
   MetaNetX MNXR143164

28. Phosphomethylpyrimidine kinase, EC 2.7.4.7
   4-Amino-2-methyl-5-phosphomethylpyrimidine + ATP => 2-Methyl-4-amino-5-hydroxymethylpyrimidine diphosphate + ADP  (cytosol)
   Genes: thiD
   MetaNetX MNXR143305

29. Thiamine-phosphate diphosphorylase, EC 2.5.1.3
   2-Methyl-4-amino-5-hydroxymethylpyrimidine diphosphate + 4-Methyl-5-(2-phosphoethyl)-thiazole + H+ => Diphosphate + Thiamin monophosphate  (cytosol)
   Genes: thiE
   Rhea 22328, 22329; KEGG R03223; MetaNetX MNXR104908

30. Thiamine-phosphate kinase, EC 2.7.4.16
   ATP + Thiamin monophosphate => ADP + Thiamine diphosphate  (cytosol)
   Genes: thiL
   Rhea 15913, 15916; KEGG R00617; MetaNetX MNXR104907

31. Thiamin pyrophosphatase, EC 3.6.1.-, 3.6.1.15
   H2O + Thiamine diphosphate => H+ + Phosphate + Thiamin monophosphate  (cytosol)
   Genes: nudJ
   Rhea 27998, 28000; KEGG R00615; MetaNetX MNXR104756

32. ThDP adenylyl transferase, EC 2.7.7
   ADP + H+ + Thiamine diphosphate => Adenosine thiamine triphosphate + Phosphate  (cytosol)
   Rhea 35246, 35244; MetaNetX MNXR105006

33. 2-Methyl-4-amino-5-hydroxymethylpyrimidine diphosphatase
   2-Methyl-4-amino-5-hydroxymethylpyrimidine diphosphate + H2O => 4-Amino-2-methyl-5-phosphomethylpyrimidine + H+ + Phosphate  (cytosol)
   Genes: cof or nudJ
   MetaNetX MNXR142616

34. NAD kinase, EC 2.7.1.23
   ATP + NAD+ => ADP + H+ + NADP+  (cytosol)
   Genes: nadK
   Rhea 18631, 18632; KEGG R00104; MetaNetX MNXR101882

35. Isochorismate synthase, EC 5.4.4.2
   Chorismate <=> Isochorismate  (cytosol)
   Genes: menF
   Rhea 18986, 18985; KEGG R01717; MetaNetX MNXR100784

36. Isochorismatase, EC 3.3.2.1
   H2O + Isochorismate => 2,3-Dihydro-2,3-dihydroxybenzoate + Pyruvate  (cytosol)
   Genes: entB
   Rhea 11112, 11115; KEGG R03037; MetaNetX MNXR100785

37. 2,3-dihydro-2,3-dihydroxybenzoate dehydrogenase, EC 1.3.1.28
   2,3-Dihydro-2,3-dihydroxybenzoate + NAD+ <=> 2,3-Dihydroxybenzoate + H+ + NADH  (cytosol)
   Genes: entA
   Rhea 23826, 23827; KEGG R01505; MetaNetX MNXR97368

38. 2,3-dihydroxybenzoate adenylate synthase, EC 2.7.7.58
   2,3-Dihydroxybenzoate + ATP + H+ => (2,3-Dihydroxybenzoyl)adenylate + Diphosphate  (cytosol)
   Genes: entE
   Rhea 20231, 20229; KEGG R01504; MetaNetX MNXR97369

39. Enterochelin synthase
   3 (2,3-Dihydroxybenzoyl)adenylate + 3 L-seryl-AMP => 6 AMP + Enterochelin + 9 H+  (cytosol)
   Genes: entD
   Rhea 28566, 28569; MetaNetX MNXR97933

40. 1-deoxy-D-xylulose 5-phosphate synthase, EC 2.2.1.7
   Glyceraldehyde 3-phosphate + H+ + Pyruvate => CO2 + 1-deoxy-D-xylulose 5-phosphate  (cytosol)
   Genes: dxs
   Rhea 12605, 12607; KEGG R05636; MetaNetX MNXR97831

41. 1-deoxy-D-xylulose reductoisomerase, EC 1.1.1.267
   1-deoxy-D-xylulose 5-phosphate + H+ + NADPH => 2-C-methyl-D-erythritol 4-phosphate + NADP+  (cytosol)
   Genes: dxr
   Rhea 13720, 13717; KEGG R05688; MetaNetX MNXR97830

42. 2-C-methyl-D-erythritol 4-phosphate cytidylyltransferase, EC 2.7.7.60
   2-C-methyl-D-erythritol 4-phosphate + CTP + H+ => 4-(cytidine 5'-diphospho)-2-C-methyl-D-erythritol + Diphosphate  (cytosol)
   Genes: ispD
   Rhea 13430, 13429; KEGG R05633; MetaNetX MNXR96807

43. 4-(cytidine 5'-diphospho)-2-C-methyl-D-erythritol kinase, EC 2.7.1.148
   4-(cytidine 5'-diphospho)-2-C-methyl-D-erythritol + ATP => 2-phospho-4-(cytidine 5'-diphospho)-2-C-methyl-D-erythritol + ADP + H+  (cytosol)
   Genes: ispE
   Rhea 18437, 18440; KEGG R05634; MetaNetX MNXR96558

44. 2-C-methyl-D-erythritol 2,4-cyclodiphosphate synthase, EC 4.6.1.12
   2-phospho-4-(cytidine 5'-diphospho)-2-C-methyl-D-erythritol => 2-C-methyl-D-erythritol 2,4-cyclodiphosphate + CMP  (cytosol)
   Genes: ispF
   Rhea 23864, 23867; KEGG R05637; MetaNetX MNXR101424

45. 2C-methyl-D-erythritol 2,4 cyclodiphosphate dehydratase
   2-C-methyl-D-erythritol 2,4-cyclodiphosphate + 2 Flavodoxin reduced + H+ => 2 Flavodoxin semi oxidized + 1-hydroxy-2-methyl-2-(E)-butenyl 4-diphosphate + H2O  (cytosol)
   Genes: (ispG and fldB) or (ispG and fldA)
   MetaNetX MNXR101450

46. 1-hydroxy-2-methyl-2-(E)-butenyl 4-diphosphate reductase (dmpp), EC 1.17.1.2
   1-hydroxy-2-methyl-2-(E)-butenyl 4-diphosphate + H+ + NADH => Dimethylallyl diphosphate + H2O + NAD+  (cytosol)
   Genes: ispH
   MetaNetX MNXR97524

47. Dimethylallyltranstransferase, EC 2.5.1.1
   Dimethylallyl diphosphate + Isopentenyl diphosphate => Geranyl diphosphate + Diphosphate  (cytosol)
   Genes: ispA
   Rhea 22410, 22409; KEGG R01658; MetaNetX MNXR97512

48. Geranyltranstransferase, EC 2.5.1.10
   Geranyl diphosphate + Isopentenyl diphosphate => Farnesyl diphosphate + Diphosphate  (cytosol)
   Genes: ispA
   Rhea 19361, 19364; KEGG R02003; MetaNetX MNXR99634

49. Undecaprenyl diphosphate synthase, EC 2.5.1.31
   Farnesyl diphosphate + 8 Isopentenyl diphosphate => 8 Diphosphate + Undecaprenyl diphosphate  (cytosol)
   Genes: ispU
   MetaNetX MNXR105043

50. Heme O synthase, EC 2.5.1.-
   Farnesyl diphosphate + H2O + Protoheme => Heme O + Diphosphate  (cytosol)
   Genes: cyoE
   Rhea 28073, 28070; KEGG R07411; MetaNetX MNXR100596

51. Octaprenyl pyrophosphate synthase, EC 2.5.1.90
   Farnesyl diphosphate + 5 Isopentenyl diphosphate => All-trans-Octaprenyl diphosphate + 5 Diphosphate  (cytosol)
   Genes: ispB
   Rhea 27801, 27799; KEGG R09248; MetaNetX MNXR102153

52. Hydroxybenzoate octaprenyltransferase, EC 2.5.1.39
   4-Hydroxybenzoate + All-trans-Octaprenyl diphosphate => 3-Octaprenyl-4-hydroxybenzoate + Diphosphate  (cytosol)
   Genes: ubiA
   Rhea 27783, 27785; KEGG R05615; MetaNetX MNXR100566

53. Octaprenyl-hydroxybenzoate decarboxylase, EC 4.1.1.98
   3-Octaprenyl-4-hydroxybenzoate + H+ => 2-Octaprenylphenol + CO2  (cytosol)
   Genes: ubiD
   Rhea 27778, 27780; KEGG R04986; MetaNetX MNXR102201

54. 2-Octaprenylphenol hydroxylase (anaerobic)
   2-Octaprenylphenol + 2 ATP + 3 H2O + NAD+ => 2-Octaprenyl-6-hydroxyphenol + 2 ADP + 3 H+ + NADH + 2 Phosphate  (cytosol)
   MetaNetX MNXR102204

55. 2-octaprenyl-6-hydroxyphenol methylase, EC 2.1.1.222
   2-Octaprenyl-6-hydroxyphenol + S-Adenosyl-L-methionine => 2-Octaprenyl-6-methoxyphenol + S-Adenosyl-L-homocysteine + H+  (cytosol)
   Genes: ubiG
   Rhea 27772, 27773; KEGG R04988; MetaNetX MNXR102170

56. 2-octaprenyl-6-methoxyphenol hydroxylase (NADPH)
   2-Octaprenyl-6-methoxyphenol + H+ + NADPH + O2 => 2-Octaprenyl-6-methoxy-1,4-benzoquinol + H2O + NADP+  (cytosol)
   Genes: ubiH

57. 2-Octaprenyl-6-methoxy-benzoquinol methylase, EC 2.1.1.201
   2-Octaprenyl-6-methoxy-1,4-benzoquinol + S-Adenosyl-L-methionine => 2-Octaprenyl-3-methyl-6-methoxy- 1,4-benzoquinol + S-Adenosyl-L-homocysteine + H+  (cytosol)
   Genes: ubiE
   Rhea 27774, 27777; MetaNetX MNXR115030

58. 2-Octaprenyl-3-methyl-6-methoxy-1,4-benzoquinol hydroxylase (anaerobic)
   2-Octaprenyl-3-methyl-6-methoxy- 1,4-benzoquinol + 2 ATP + 3 H2O + NAD+ => 2-Octaprenyl-3-methyl-5-hydroxy-6-methoxy-1,4-benzoquinol + 2 ADP + 3 H+ + NADH + 2 Phosphate  (cytosol)
   MetaNetX MNXR138670

59. 3-Dimethylubiquinonol 3-methyltransferase, EC 2.1.1.64
   2-Octaprenyl-3-methyl-5-hydroxy-6-methoxy-1,4-benzoquinol + S-Adenosyl-L-methionine => S-Adenosyl-L-homocysteine + H+ + Ubiquinol-8  (cytosol)
   Genes: ubiG
   Rhea 28682, 28680; MetaNetX MNXR97527

60. 2-Octaprenyl-3-methyl-6-methoxy-1,4-benzoquinol hydroxylase (NADPHl)
   2-Octaprenyl-3-methyl-6-methoxy- 1,4-benzoquinol + H+ + NADPH + O2 => 2-Octaprenyl-3-methyl-5-hydroxy-6-methoxy-1,4-benzoquinol + H2O + NADP+  (cytosol)
   Genes: ubiF

61. 2-Octaprenylphenol hydroxylase (NADPH)
   2-Octaprenylphenol + H+ + NADPH + O2 => 2-Octaprenyl-6-hydroxyphenol + H2O + NADP+  (cytosol)
   Genes: ubiI

62. 1,4-dihydroxy-2-naphthoate octaprenyltransferase, EC 2.5.1.74
   1,4-Dihydroxy-2-naphthoate + H+ + All-trans-Octaprenyl diphosphate => 2-Demethylmenaquinol 8 + CO2 + Diphosphate  (cytosol)
   Genes: menA
   Rhea 30101, 30100; MetaNetX MNXR97408

63. S-adenosylmethione:2-demthylmenaquinole methyltransferase (menaquinone 8), EC 2.1.1.163
   2-Demethylmenaquinol 8 + S-Adenosyl-L-methionine => S-Adenosyl-L-homocysteine + H+ + Menaquinol 8  (cytosol)
   Genes: ubiE
   Rhea 30064, 30063; MetaNetX MNXR95819

64. Isopentenyl-diphosphate D-isomerase, EC 5.3.3.2
   Isopentenyl diphosphate <=> Dimethylallyl diphosphate  (cytosol)
   Genes: idi
   Rhea 23286, 23287; KEGG R01123; MetaNetX MNXR100796

65. 1-hydroxy-2-methyl-2-(E)-butenyl 4-diphosphate reductase (ipdp), EC 1.17.1.2
   1-hydroxy-2-methyl-2-(E)-butenyl 4-diphosphate + H+ + NADH => H2O + Isopentenyl diphosphate + NAD+  (cytosol)
   Genes: ispH
   MetaNetX MNXR100874

66. Pyridoxine 5'-phosphate synthase
   1-deoxy-D-xylulose 5-phosphate + NAD+ + O-Phospho-4-hydroxy-L-threonine => CO2 + 2 H2O + H+ + NADH + Pyridoxine 5'-phosphate + Phosphate  (cytosol)
   Genes: pdxJ and pdxA
   MetaNetX MNXR102439

67. Pyridoxine 5-phosphate phosphatase, EC 3.1.3.74
   H2O + Pyridoxine 5'-phosphate => Phosphate + Pyridoxine  (cytosol)
   Genes: ybhA
   Rhea 25114, 25113; KEGG R01911; MetaNetX MNXR102440

68. Pyridoxine kinase, EC 2.7.1.35
   ATP + Pyridoxine => ADP + H+ + Pyridoxine 5'-phosphate  (cytosol)
   Genes: pdxK
   Rhea 25111, 25110; KEGG R01909; MetaNetX MNXR103362

69. Pyridoxine 5'-phosphate oxidase, EC 1.4.3.5
   O2 + Pyridoxine 5'-phosphate => Hydrogen peroxide + Pyridoxal 5'-phosphate  (cytosol)
   Genes: pdxH
   Rhea 15151, 15149; KEGG R00278; MetaNetX MNXR102438

70. Alanine transaminase
   L-Alanine + Pyridoxal 5'-phosphate => Pyridoxamine 5'-phosphate + Pyruvate  (cytosol)
   Genes: ltaE or glyA
   Rhea 30025, 30026; MetaNetX MNXR95699

71. Pyridoxamine 5'-phosphate oxidase, EC 1.4.3.5
   H2O + O2 + Pyridoxamine 5'-phosphate => Hydrogen peroxide + Ammonium + Pyridoxal 5'-phosphate  (cytosol)
   Genes: pdxH
   Rhea 15818, 15819; KEGG R00277; MetaNetX MNXR103355

72. D-alanine transaminase
   D-Alanine + Pyridoxal 5'-phosphate => Pyridoxamine 5'-phosphate + Pyruvate  (cytosol)
   Genes: glyA or ltaE
   Rhea 28565, 28562; KEGG R01147; MetaNetX MNXR95697

73. Hypothetical enyme, EC 3.1.3.74
   H2O + Pyridoxamine 5'-phosphate => Phosphate + Pyridoxamine  (cytosol)
   Rhea 25135, 25138; KEGG R02494; MetaNetX MNXR100763

74. Pyridoxamine kinase, EC 2.7.1.35
   ATP + Pyridoxamine => ADP + H+ + Pyridoxamine 5'-phosphate  (cytosol)
   Genes: pdxK
   Rhea 25104, 25106; KEGG R02493; MetaNetX MNXR103357

75. Pyridoxal 5-phosphate phosphatase, EC 3.1.3.74
   H2O + Pyridoxal 5'-phosphate => Phosphate + Pyridoxal  (cytosol)
   Genes: cof or yigL or ybhA or umpH
   Rhea 20536, 20535; KEGG R00173; MetaNetX MNXR103368

76. Pyridoxal kinase, EC 2.7.1.35
   ATP + Pyridoxal => ADP + H+ + Pyridoxal 5'-phosphate  (cytosol)
   Genes: pdxK or pdxY
   Rhea 10225, 10227; KEGG R00174; MetaNetX MNXR103361

77. Pyridoxine 5'-phosphate oxidase (anaerboic
   NAD+ + Pyridoxine 5'-phosphate => H+ + NADH + Pyridoxal 5'-phosphate  (cytosol)
   MetaNetX MNXR102437

78. Thiazole phosphate synthesis
   ATP + Dehydroglycine + 1-deoxy-D-xylulose 5-phosphate + H+ + IscS with bound sulfur + NADPH => 4-Methyl-5-(2-phosphoethyl)-thiazole + AMP + CO2 + 2 H2O + IscS sulfur acceptor protein + NADP+ + Diphosphate  (cytosol)
   Genes: thiI and thiH and iscS and thiF and thiS
   MetaNetX MNXR104861

79. ISC Cysteine desulfuration
   L-Cysteine + IscS sulfur acceptor protein => L-Alanine + IscS with bound sulfur  (cytosol)
   Genes: iscS
   MetaNetX MNXR100790

80. 8-amino-7-oxononanoate synthase, EC 2.3.1.47
   L-Alanine + Pimeloyl-[acyl-carrier protein] => 8-Amino-7-oxononanoate + Acyl carrier protein + CO2  (cytosol)
   Genes: bioF
   KEGG R10124; MetaNetX MNXR95855

81. Adenosylmethionine-8-amino-7-oxononanoate transaminase, EC 2.6.1.62
   8-Amino-7-oxononanoate + S-Adenosyl-L-methionine <=> S-Adenosyl-4-methylthio-2-oxobutanoate + 7,8-Diaminononanoate  (cytosol)
   Genes: bioA
   Rhea 16863, 16861; KEGG R03231; MetaNetX MNXR95806

82. Dethiobiotin synthase, EC 6.3.3.3
   ATP + CO2 + 7,8-Diaminononanoate => ADP + Dethiobiotin + 3 H+ + Phosphate  (cytosol)
   Genes: bioD
   Rhea 15807, 15808; KEGG R03182; MetaNetX MNXR97180

83. Biotin synthase
   [2Fe-2S] iron-sulfur cluster + S-Adenosyl-L-methionine + Dethiobiotin => [2Fe-1S] desulfurated iron-sulfur cluster + Biotin + 5'-Deoxyadenosine + H+ + L-Methionine  (cytosol)
   Genes: bioB
   MetaNetX MNXR96344

84. SUF [2Fe-2S] regeneration
   [2Fe-1S] desulfurated iron-sulfur cluster + ATP + H2O + SufBCD scaffold complex + SufSE with bound sulfur => ADP + 5 H+ + Phosphate + SufBCD with bound [2Fe-2S] cluster + SufSE sulfur acceptor complex  (cytosol)
   Genes: sufS and sufE and sufC and sufD and sufB
   MetaNetX MNXR104149

85. SUF [2Fe-2S] Transfer
   4 H+ + SufBCD with bound [2Fe-2S] cluster => [2Fe-2S] iron-sulfur cluster + SufBCD scaffold complex  (cytosol)
   Genes: sufC and sufD and sufA and sufB
   MetaNetX MNXR104152

86. SUF [2Fe-2S] Synthesis
   ATP + FADH2 + 2 Fe2+ + H2O + SufBCD scaffold complex + 2 SufSE with bound sulfur => ADP + FAD + 7 H+ + Phosphate + SufBCD with bound [2Fe-2S] cluster + 2 SufSE sulfur acceptor complex  (cytosol)
   Genes: sufS and sufB and sufD and sufC and sufE
   MetaNetX MNXR104150

87. SUF [2Fe-2S] Synthesis II
   ATP + FADH2 + 2 Fe2+ + H2O + SufBCD with bound [2Fe-2S] cluster + 2 SufSE with bound sulfur => ADP + FAD + 7 H+ + Phosphate + SufBCD with two bound [2Fe-2S] clusters + 2 SufSE sulfur acceptor complex  (cytosol)
   Genes: sufS and sufB and sufD and sufC and sufE
   MetaNetX MNXR104151

88. SUF [4Fe-4S] Reduction
   FADH2 + 2 H+ + SufBCD with two bound [2Fe-2S] clusters => FAD + SufBCD with bound [4Fe-4S] cluster  (cytosol)
   Genes: sufC and sufD and sufB
   MetaNetX MNXR104171

89. SUF [4Fe-4S] Transfer
   4 H+ + SufBCD with bound [4Fe-4S] cluster => [4Fe-4S] iron-sulfur cluster + SufBCD scaffold complex  (cytosol)
   Genes: sufC and sufD and sufA and sufB
   MetaNetX MNXR104172

90. Lipoate synthase
   [4Fe-4S] iron-sulfur cluster + 2 S-Adenosyl-L-methionine + H+ + NAD+ + Octanoate (protein bound) => [2Fe-2S] iron-sulfur cluster + 2 5'-Deoxyadenosine + 2 Fe2+ + Lipoate (protein bound) + 2 L-Methionine + NADH  (cytosol)
   Genes: lipA
   MetaNetX MNXR101090

91. 5'-deoxyadenosine nuclosidase
   5'-Deoxyadenosine + H2O => 5'-deoxyribose + Adenine  (cytosol)
   Genes: mtn
   Rhea 29862, 29860; MetaNetX MNXR95069

92. Ferrochelatase, EC 4.99.1.1
   Fe2+ + Protoporphyrin => 2 H+ + Protoheme  (cytosol)
   Genes: hemH or yfeX or efeB
   Rhea 22585, 22586; KEGG R00310; MetaNetX MNXR99471

93. Sirohydrochlorin ferrochelatase, EC 4.99.1.4
   Fe2+ + Sirohydrochlorin => 3 H+ + Siroheme  (cytosol)
   Genes: cysG
   Rhea 24360, 24361; KEGG R02864; MetaNetX MNXR104375

94. ISC [2Fe-2S] Synthesis
   FADH2 + 2 Fe2+ + 2 IscS with bound sulfur + IscU scaffold protein => FAD + 6 H+ + 2 IscS sulfur acceptor protein + IscU with bound [2Fe-2S] cluster  (cytosol)
   Genes: iscS and iscU
   MetaNetX MNXR100767

95. ISC [2Fe-2S] Transfer
   4 H+ + IscU with bound [2Fe-2S] cluster => [2Fe-2S] iron-sulfur cluster + IscU scaffold protein  (cytosol)
   Genes: iscU and iscA
   MetaNetX MNXR100769

96. ISC [2Fe-2S] regeneration
   [2Fe-1S] desulfurated iron-sulfur cluster + IscS with bound sulfur + IscU scaffold protein => 4 H+ + IscS sulfur acceptor protein + IscU with bound [2Fe-2S] cluster  (cytosol)
   Genes: iscU and iscS
   MetaNetX MNXR100766

97. ISC [2Fe-2S] Synthesis II
   FADH2 + 2 Fe2+ + 2 IscS with bound sulfur + IscU with bound [2Fe-2S] cluster => FAD + 6 H+ + 2 IscS sulfur acceptor protein + IscU with two bound [2Fe-2S] clusters  (cytosol)
   Genes: iscS and iscU
   MetaNetX MNXR100768

98. ISC [4Fe-4S] Reduction
   FADH2 + 2 H+ + IscU with two bound [2Fe-2S] clusters => FAD + IscU with bound [4Fe-4S] cluster  (cytosol)
   Genes: iscU
   MetaNetX MNXR100770

99. ISC [4Fe-4S] Transfer
   4 H+ + IscU with bound [4Fe-4S] cluster => [4Fe-4S] iron-sulfur cluster + IscU scaffold protein  (cytosol)
   Genes: iscU and iscA
   MetaNetX MNXR100771

100. Iron-sulfur cluster damage (peroxide, spontaneous)
   2 [4Fe-4S] iron-sulfur cluster + Hydrogen peroxide + 2 H+ => 2 [3Fe-4S] damaged iron-sulfur cluster + 2 Iron (Fe3+) + 2 H2O  (cytosol)
   Genes: none (spontaneous)
   MetaNetX MNXR99585

101. Iron-sulfur cluster repair
   [3Fe-4S] damaged iron-sulfur cluster + Fe2+ => [4Fe-4S] iron-sulfur cluster  (cytosol)
   Genes: ytfE
   MetaNetX MNXR99587

102. Iron-sulfur cluster damage (nitrous oxide, spontaneous)
   2 [4Fe-4S] iron-sulfur cluster + 2 H+ + 2 Nitric oxide => 2 [3Fe-4S] damaged iron-sulfur cluster + 2 Iron (Fe3+) + H2O + Nitrous oxide  (cytosol)
   Genes: none (spontaneous)
   MetaNetX MNXR99586

103. Fe(III) reduction
   FADH2 + 2 Iron (Fe3+) => FAD + 2 Fe2+ + 2 H+  (cytosol)
   Genes: fre
   Rhea 30155, 30157; MetaNetX MNXR99524

104. SUF Cysteine desulfuration
   L-Cysteine + SufSE sulfur acceptor complex => L-Alanine + SufSE with bound sulfur  (cytosol)
   Genes: sufS and sufE
   MetaNetX MNXR104298

105. MoaD sulfuration (nadh, assumed)
   IscS with bound sulfur + MoaD Protein with bound AMP + NADH => AMP + IscS sulfur acceptor protein + MoaD Protein with thiocarboxylate + NAD+  (cytosol)
   Genes: moaD and iscS
   MetaNetX MNXR101682

106. Molybdopterin synthase
   Cyclic pyranopterin monophosphate + Copper + 2 MoaD Protein with thiocarboxylate => 5 H+ + 2 MoaD Protein with carboxylate + Molybdopterin  (cytosol)
   Genes: moaE and moaD
   MetaNetX MNXR143253

107. Molybdopterin synthase sulfurylase
   ATP + H+ + MoaD Protein with carboxylate => MoaD Protein with bound AMP + Diphosphate  (cytosol)
   Genes: moeB
   MetaNetX MNXR101736

108. Molybdopterin adenylyltransferase, EC 2.7.7.75
   ATP + H+ + Molybdopterin => Adenylated molybdopterin + Diphosphate  (cytosol)
   Genes: mog
   Rhea 31333, 31334; KEGG R09726; MetaNetX MNXR101730

109. Bis-molybdenum cofactor synthase
   Molybdenum cofactor + Adenylated molybdopterin => AMP + Bis-molybdenum cofactor + Copper  (cytosol)
   Genes: moeA
   MetaNetX MNXR138144

Subsystem: Cofactor and Prosthetic Group Biosynthesis